One subsystem of Path2Models BMID000000140846, a genome-scale metabolic model of Zymomonas mobilis subsp. mobilis (strain NCIB 11163): 23 reactions and 12 genes.
The model assigns no subsystems; reactions are grouped by the KEGG pathway of their KEGG reaction, so a group may be only a fragment of its pathway. Arrows are two-way because the pipeline did not curate directions.

1. dihydrofolate:NAD+ oxidoreductase, EC 1.5.1.3
   H(+) + NADH(2-) + folate <=> dihydrofolate(2-) + NAD(+)  (intracellular)
   Genes: Za10_0911

2. 5,6,7,8-tetrahydrofolate:NAD+ oxidoreductase, EC 1.5.1.3
   H(+) + NADH(2-) + dihydrofolate(2-) <=> (6S)-5,6,7,8-tetrahydrofolate + NAD(+)  (intracellular)
   Genes: Za10_0911

3. 5,6,7,8-tetrahydrofolate:NAD+ oxidoreductase, EC 1.5.1.3
   2 H(+) + 2 NADH(2-) + folate <=> (6S)-5,6,7,8-tetrahydrofolate + 2 NAD(+)  (intracellular)
   Genes: Za10_0911

4. 5,6,7,8-tetrahydrofolate:NADP+ oxidoreductase, EC 1.5.1.3
   H(+) + dihydrofolate(2-) + NADPH <=> NADP(+) + (6S)-5,6,7,8-tetrahydrofolate  (intracellular)
   Genes: Za10_0911

5. dihydrofolate:NADP+ oxidoreductase, EC 1.5.1.3
   H(+) + NADPH + folate <=> dihydrofolate(2-) + NADP(+)  (intracellular)
   Genes: Za10_0911

6. 7,8-dihydropteroate:L-glutamate ligase (ADP-forming), EC 6.3.2.12, 6.3.2.17
   H(+) + dihydrofolate(2-) + ADP + phosphate <=> ATP + L-glutamate + 7,8-dihydropteroate  (intracellular)
   Genes: Za10_0675

7. 2-amino-4-hydroxy-6-hydroxymethyl-7,8-dihydropteridine-diphosphate:4-aminobenzoate 2-amino-4-hydroxydihydropteridine-6-methenyltransferase, EC 2.5.1.15
   2-Amino-4-hydroxy-6-hydroxymethyl-7,8-dihydropteridine diphosphate + 4-aminobenzoate <=> diphosphate(3-) + 7,8-dihydropteroate  (intracellular)
   Genes: Za10_0299

8. 2-amino-4-hydroxy-6-hydroxymethyl-7,8-dihydropteridine:4-aminobenzoate 2-amino-4-hydroxydihydropteridine-6-methenyltransferase, EC 2.5.1.15
   H2O + 7,8-dihydropteroate <=> 4-aminobenzoate + 2-amino-6-(hydroxymethyl)-7,8-dihydropteridin-4-ol  (intracellular)
   Genes: Za10_0299

9. ATP:2-amino-4-hydroxy-6-hydroxymethyl-7,8-dihydropteridine 6'-pyrophosphotransferase, EC 2.7.6.3
   H(+) + 2-Amino-4-hydroxy-6-hydroxymethyl-7,8-dihydropteridine diphosphate + AMP <=> ATP + 2-amino-6-(hydroxymethyl)-7,8-dihydropteridin-4-ol  (intracellular)
   Genes: Za10_1570

10. 2-amino-4-hydroxy-6-(D-erythro-1,2,3-trihydroxypropyl)-7,8-dihydropteridine glycolaldehyde-lyase, EC 4.1.2.25
   7,8-dihydroneopterin <=> glycolaldehyde + 2-amino-6-(hydroxymethyl)-7,8-dihydropteridin-4-ol  (intracellular)
   Genes: Za10_0255

11. 4-amino-4-deoxychorismate pyruvate-lyase, EC 4.1.3.38
   H(+) + pyruvate + 4-aminobenzoate <=> 4-amino-4-deoxychorismate(1-)  (intracellular)
   Genes: Za10_0895

12. chorismate:L-glutamine aminotransferase, EC 2.6.1.85
   chorismate(2-) + L-glutamine zwitterion <=> 4-amino-4-deoxychorismate(1-) + L-glutamate  (intracellular)
   Genes: Za10_1085 or Za10_1086

13. Tetrahydrofolyl-[Glu](n):L-glutamate gamma-ligase (ADP-forming), EC 6.3.2.17
   Tetrahydrofolyl-[Glu](n) + ATP + L-glutamate <=> Tetrahydrofolyl-[Glu](n) + ADP + phosphate  (intracellular)
   Genes: Za10_0675

14. Tetrahydrofolate:L-glutamate gamma-ligase (ADP-forming), EC 6.3.2.17
   ATP + (6S)-5,6,7,8-tetrahydrofolate + L-glutamate <=> a tetrahydrofolate-glutamate + ADP + phosphate  (intracellular)
   Genes: Za10_0675

15. 5,6,7,8-tetrahydrofolate:NADP+ oxidoreductase, EC 1.5.1.3
   2 H(+) + 2 NADPH + folate <=> 2 NADP(+) + (6S)-5,6,7,8-tetrahydrofolate  (intracellular)
   Genes: Za10_0911

16. 7-aminomethyl-7-carbaguanine:NADP+ oxidoreductase, EC 1.7.1.13
   3 H(+) + 7-cyano-7-deazaguanine + 2 NADPH <=> 7-ammoniomethyl-7-deazaguanine + 2 NADP(+)  (intracellular)
   Genes: Za10_0906

17. GTP 8,9-hydrolase, EC 3.5.4.16
   H(+) + H2O + GTP <=> Formamidopyrimidine nucleoside triphosphate  (intracellular)
   Genes: Za10_0105

18. formamidopyrimidine nucleoside triphosphate amidohydrolase, EC 3.5.4.16
   H2O + Formamidopyrimidine nucleoside triphosphate <=> 2 H(+) + formate + triaminopyrimidine triphosphate  (intracellular)
   Genes: Za10_0105

19. 2,5-Diaminopyrimidine nucleoside triphosphate mutase, EC 3.5.4.16
   H(+) + triaminopyrimidine triphosphate <=> 2,5-Diamino-6-(5'-triphosphoryl-3',4'-trihydroxy-2'-oxopentyl)- amino-4-oxopyrimidine  (intracellular)
   Genes: Za10_0105

20. 2-Amino-4-hydroxy-6-(erythro-1,2,3-trihydroxypropyl) dihydropteridine triphosphate hydrolase, EC 3.5.4.16
   H(+) + H2O + 7,8-dihydroneopterin 3'-triphosphate(4-) <=> 2,5-Diamino-6-(5'-triphosphoryl-3',4'-trihydroxy-2'-oxopentyl)- amino-4-oxopyrimidine  (intracellular)
   Genes: Za10_0105

21. 7-carboxy-7-carbaguanine:ammonia ligase (ADP-forming), EC 6.3.4.20
   H(+) + H2O + 7-cyano-7-deazaguanine + ADP + phosphate <=> NH4(+) + ATP + 7-carboxy-7-deazaguanine  (intracellular)
   Genes: Za10_0282

22. 2-amino-4-hydroxy-6-(erythro-1,2,3-trihydroxypropyl) dihydropteridine triphosphate lyase, EC 4.2.3.12
   H(+) + triphosphate(4-) + 6-pyruvoyl-5,6,7,8-tetrahydropterin <=> H(+) + 7,8-dihydroneopterin 3'-triphosphate(4-)  (intracellular)
   Genes: Za10_0470

23. 7,8-dihydroneopterin 3'-triphosphate acetaldehyde-lyase (6-carboxy-5,6,7,8-tetrahydropterin and triphosphate-forming), EC 4.1.2.50
   H(+) + H2O + 7,8-dihydroneopterin 3'-triphosphate(4-) <=> 2 H(+) + 6-carboxy-5,6,7,8-tetrahydropterin + triphosphate(4-) + acetaldehyde  (intracellular)
   Genes: Za10_0470

Subsystem: Folate biosynthesis